1262788.0 (lanl/friendlyNets): Purine metabolism
Organism: Clostridium sp. CAG:269
30 reactions and 15 genes.
The model file names no subsystems; reactions are grouped by the subsystem or pathway that their identifiers have in BiGG, VMH, KEGG or MetaCyc, so a group may be only a fragment of its pathway.

1. inosine:phosphate alpha-D-ribosyltransferase (rxn01358_c0), EC 2.4.2.1, 2.4.2.15
   Phosphate + Inosine <-> HYXN + Ribose 1-phosphate  (cytosol)
   Genes: CDE55344.1

2. Deoxyinosine:orthophosphate ribosyltransferase (rxn01985_c0), EC 2.4.2.1, 2.4.2.4
   Deoxyinosine + Phosphate <-> HYXN + deoxyribose-1-phosphate  (cytosol)
   Genes: CDE55344.1

3. Deoxyadenosine:orthophosphate ribosyltransferase (rxn01859_c0), EC 2.4.2.1
   Deoxyadenosine + Phosphate <-> Adenine + deoxyribose-1-phosphate  (cytosol)
   Genes: CDE55344.1

4. Adenosine:phosphate alpha-D-ribosyltransferase (rxn01138_c0), EC 2.4.2.1
   Adenosine + Phosphate <-> Adenine + Ribose 1-phosphate  (cytosol)
   Genes: CDE55344.1

5. AMP phosphoribohydrolase (rxn00131_c0), EC 3.2.2.4
   ribose-5-phosphate + Adenine -> H2O + AMP  (cytosol)

6. guanosine:phosphate alpha-D-ribosyltransferase (rxn01548_c0), EC 2.4.2.1, 2.4.2.15
   Guanosine + Phosphate <-> Guanine + Ribose 1-phosphate  (cytosol)
   Genes: CDE55344.1

7. Deoxyguanosine:orthophosphate ribosyltransferase (rxn01446_c0), EC 2.4.2.1, 2.4.2.4
   Phosphate + Deoxyguanosine <-> Guanine + deoxyribose-1-phosphate  (cytosol)
   Genes: CDE55344.1

8. Guanine aminohydrolase (rxn01225_c0), EC 3.5.4.3
   H2O + H+ + Guanine -> NH3 + XAN  (cytosol)
   Genes: CDE54832.1

9. Xanthosine:orthophosphate ribosyltransferase (rxn01649_c0), EC 2.4.2.-, 2.4.2.1
   Xanthosine + Phosphate <-> XAN + Ribose 1-phosphate  (cytosol)
   Genes: CDE55344.1

10. XTP pyrophosphohydrolase (rxn01962_c0), EC 3.6.1.-, 3.6.1.19, 3.6.1.66
   XTP + H2O -> XMP + PPi + 2 H+  (cytosol)
   Genes: CDE55361.1

11. guanosine-3',5'-bis(diphosphate) 3'-diphosphohydrolase (rxn00242_c0), EC 3.1.7.2
   Guanosine 3',5'-bis(diphosphate) + H2O -> GDP + PPi  (cytosol)
   Genes: CDE54140.1 or CDE55042.1

12. Inosine 5'-triphosphate pyrophosphohydrolase (rxn00514_c0), EC 3.6.1.-, 3.6.1.19, 3.6.1.8
   ITP + H2O -> IMP + PPi + 2 H+  (cytosol)
   Genes: CDE55361.1

13. ATP:AMP phosphotransferase (rxn00097_c0), EC 2.7.4.3
   ATP + AMP + H+ <-> 2 ADP  (cytosol)
   Genes: CDE54113.1

14. 2'-Deoxyguanosine 5'-triphosphate:oxydized-thioredoxin 2'-oxidoreductase (rxn05234_c0), EC 1.17.4.2
   GTP + trdrd -> H2O + dGTP + trdox  (cytosol)
   Genes: CDE55274.1

15. dGTP:pyruvate 2-O-phosphotransferase (rxn01354_c0), EC 2.7.1.40
   dGTP + Pyruvate <-> dGDP + Phosphoenolpyruvate + H+  (cytosol)
   Genes: CDE54392.1

16. dATP:pyruvate 2-O-phosphotransferase (rxn00840_c0), EC 2.7.1.40
   Pyruvate + dATP <-> Phosphoenolpyruvate + H+ + dADP  (cytosol)
   Genes: CDE54392.1

17. ATP:dAMP phosphotransferase (rxn01127_c0), EC 2.7.4.11, 2.7.4.3
   dAMP + ATP + H+ <-> ADP + dADP  (cytosol)
   Genes: CDE54113.1

18. ATP:(d)GMP phosphotransferase (rxn01509_c0), EC 2.7.4.12, 2.7.4.8
   dGMP + ATP + H+ <-> ADP + dGDP  (cytosol)
   Genes: CDE55901.1

19. dGTP triphosphohydrolase (rxn01352_c0), EC 3.1.5.1
   H2O + dGTP <-> Deoxyguanosine + Triphosphate  (cytosol)
   Genes: CDE53880.1 or CDE54707.1

20. GTP:pyruvate 2-O-phosphotransferase (rxn00304_c0), EC 2.7.1.40
   Pyruvate + GTP -> GDP + Phosphoenolpyruvate + H+  (cytosol)
   Genes: CDE54392.1

21. ATP:GTP 3'-diphosphotransferase (rxn00303_c0), EC 2.7.6.5
   ATP + GTP -> Guanosine 5'-triphosphate,3'-diphosphate + AMP + 2 H+  (cytosol)
   Genes: CDE54453.1 or CDE54140.1 or CDE55042.1

22. GTP phosphohydrolase (vesicle-releasing) (rxn00241_c0), EC 3.6.1.15, 3.6.1.5, 3.6.5.1
   H2O + GTP -> Phosphate + GDP + H+  (cytosol)
   Genes: CDE55675.1 or CDE53990.1

23. 2'-Deoxyguanosine 5'-diphosphate:oxidized-thioredoxin 2'-oxidoreductase (rxn05233_c0), EC 1.17.4.1
   GDP + trdrd -> H2O + dGDP + trdox  (cytosol)
   Genes: CDE54218.1

24. 2'-Deoxyinosine-5'-triphosphate pyrophosphohydrolase (rxn02518_c0), EC 3.6.1.-, 3.6.1.19
   dITP + H2O -> dIMP + PPi + 2 H+  (cytosol)
   Genes: CDE55361.1

25. ATP:GMP phosphotransferase (rxn00239_c0), EC 2.7.4.8
   ATP + H+ + GMP <-> ADP + GDP  (cytosol)
   Genes: CDE55901.1

26. 2'-Deoxyadenosine 5'-triphosphate:oxydized-thioredoxin 2'-oxidoreductase (rxn05232_c0), EC 1.17.4.2
   ATP + trdrd -> H2O + dATP + trdox  (cytosol)
   Genes: CDE55274.1

27. rxn04457 (rxn04457_c0)
   5-Hydroxy-2-oxo-4-ureido-2,5-dihydro-1H-imidazole-5-carboxylate -> (R)-Allantoin + CO2  (cytosol)

28. ATP:GDP phosphotransferase (rxn00237_c0), EC 2.7.4.6
   ATP + GDP -> ADP + GTP  (cytosol)

29. ATP:deoxyadenosine 5'-phosphotransferase (rxn01508_c0), EC 2.7.1.76
   ATP + Deoxyadenosine -> ADP + H+ + dAMP  (cytosol)

30. ATP:adenosine 5'-phosphotransferase (rxn00134_c0), EC 2.7.1.20, 2.7.1.74
   ATP + Adenosine -> ADP + AMP + H+  (cytosol)

Genes: CDE55344.1, CDE55361.1, CDE54140.1, CDE55042.1, CDE54113.1, CDE54392.1, CDE55274.1, CDE53880.1, CDE54707.1, CDE55901.1, CDE54453.1, CDE55675.1, CDE53990.1, CDE54218.1, CDE54832.1